One subsystem of Path2Models BMID000000141888, a genome-scale metabolic model of Acidimicrobium ferrooxidans (strain DSM 10331 / JCM 15462 / NBRC 103882 / ICP): 2 reactions and 1 gene.
The model assigns no subsystems; reactions are grouped by the KEGG pathway of their KEGG reaction, so a group may be only a fragment of its pathway. Arrows are two-way because the pipeline did not curate directions.

1. farnesyl-diphosphate:farnesyl-diphosphate farnesyltransferase, EC 2.5.1.-, 2.5.1.103, 2.5.1.21, 2.5.1.96
   2 Farnesyl diphosphate <=> diphosphate(3-) + presqualene diphosphate  (intracellular)
   Genes: MetaCyc_GHMR_482_MONOMER

2. presqualene-diphosphate diphosphate-lyase (reducing, squalene-forming), EC 1.3.1.-, 1.3.1.96, 2.5.1.21
   H(+) + presqualene diphosphate + NADPH <=> diphosphate(3-) + squalene + NADP(+)  (intracellular)
   Genes: MetaCyc_GHMR_482_MONOMER

Subsystem: Steroid biosynthesis